AGORA 1.03 Megamonas hypermegale ART12/1: Arginine and proline metabolism
Organism: Megamonas hypermegale ART12/1
14 reactions and 21 genes.

- N(2)-acetyl-L-ornithine + Carbamoyl phosphate -> N-Acetyl-L-citrulline + phosphate in the cytosol. N-acetylornithine carbamoyltransferase, encoded by 657316.3.peg.1964.
- N(2)-acetyl-L-ornithine + 2-Oxoglutarate <-> 2-acetamido-5-oxopentanoate + L-glutamate(1-) in the cytosol. acetylornithine transaminase (EC 2.6.1.11), encoded by 657316.3.peg.1963 or 657316.3.peg.759.
- ATP + L-glutamate(1-) -> ADP + L-Glutamate 5-phosphate in the cytosol. glutamate 5-kinase (EC 2.7.2.11), encoded by 657316.3.peg.2205.
- L-Glutamate 5-phosphate + H+ + NADPH <-> L-Glutamate 5-semialdehyde + NADP+ + phosphate in the cytosol. Glutamate-5-semialdehyde dehydrogenase, reversible, encoded by 657316.3.peg.2207.
- N(2)-acetyl-L-ornithine + L-glutamate(1-) <-> N-acetyl-L-glutamate(2-) + Ornithine in the cytosol. ornithine transacetylase (EC 2.3.1.35), encoded by 657316.3.peg.1960.
- N-acetyl-L-glutamate(2-) + ATP -> N-acetyl-L-gamma-glutamyl phosphate(3-) + ADP in the cytosol. acetylglutamate kinase (EC 2.7.2.8), encoded by 657316.3.peg.1961 and 657316.3.peg.1962.
- S-Adenosyl-L-methionine + H+ <-> S-Adenosylmethioninamine + CO2 in the cytosol. Adenosylmethionine decarboxylase, encoded by 657316.3.peg.1427.
- L-argininium(1+) + H+ -> agmatinium(2+) + CO2 in the cytosol. arginine decarboxylase (EC 4.1.1.19), encoded by 657316.3.peg.1426 or 657316.3.peg.1771.
- agmatinium(2+) + H2O -> Putrescine + Urea in the cytosol. agmatinase (EC 3.5.3.11), encoded by 657316.3.peg.1424.
- 2-Oxoglutarate + erythro-4-hydroxy-L-glutamate(1-) -> 4-hydroxy-2-oxoglutarate(2-) + L-glutamate(1-) in the cytosol. L-Erythro-4-Hydroxyglutamate:2-Oxoglutarate Aminotransferase (EC 2.6.1.23), encoded by 657316.3.peg.131 or (657316.3.peg.2150 and 657316.3.peg.2151) or 657316.3.peg.2757 or 657316.3.peg.487 or 657316.3.peg.6.
- 4-hydroxy-2-oxoglutarate(2-) <-> glyoxylate + pyruvate in the cytosol. 2-dehydro-3-deoxy-phosphogluconate aldolase (EC 4.1.3.16, 4.1.3.42), encoded by 657316.3.peg.1969.
- 5-Methylthioadenosine + H2O -> 5-Methylthio-D-ribose + Adenine in the cytosol. methylthioadenosine nucleosidase (EC 3.2.2.16, 3.2.2.9), encoded by 657316.3.peg.1552.
- NADP+ + L-proline <-> 1-Pyrroline-5-carboxylate + 2 H+ + NADPH in the cytosol. L-ProlineNADP+ 5-oxidoreductase, encoded by 657316.3.peg.804.
- NAD+ + L-proline -> 1-Pyrroline-5-carboxylate + 2 H+ + NADH in the cytosol. L-ProlineNAD+ 5-Oxidoreductase (EC 1.5.1.2, 1.5.99.8), encoded by 657316.3.peg.804.